Metabolic pathways - Pseudomonas putida W619 (part 4 of 9)
KEGG pathway ppw01100
Organism: Pseudomonas putida W619 (Prokaryotes > Bacteria > other Gammaproteobacteria > Pseudomonas)
Genes are placed on KEGG's reference pathway by orthology. The organism may not use every step.

## Leucine biosynthesis, 2-oxoisovalerate => 2-oxoisocaproate (module M00432, complete in this genome)
(2) alpha-Isopropylmalate => (2R,3S)-3-Isopropylmalate. alpha-Isopropylmalate <=> 2-Isopropylmaleate + H2O (R03968, EC 4.2.1.33). Catalysed by 3-isopropylmalate/(R)-2-methylmalate dehydratase large subunit: PputW619_1548; 3-isopropylmalate/(R)-2-methylmalate dehydratase small subunit: PputW619_1549. Then: (2R,3S)-3-Isopropylmalate <=> 2-Isopropylmaleate + H2O (R04001, EC 4.2.1.33). Catalysed by 3-isopropylmalate/(R)-2-methylmalate dehydratase large subunit: PputW619_1548; 3-isopropylmalate/(R)-2-methylmalate dehydratase small subunit: PputW619_1549.
(3) (2R,3S)-3-Isopropylmalate <=> 4-Methyl-2-oxopentanoate. (2R,3S)-3-Isopropylmalate + NAD+ <=> (2S)-2-Isopropyl-3-oxosuccinate + NADH + H+ (R04426, EC 1.1.1.85). Catalysed by 3-isopropylmalate dehydrogenase: PputW619_1551. Then: 4-Methyl-2-oxopentanoate + CO2 <=> (2S)-2-Isopropyl-3-oxosuccinate (R01652). Non-enzymatic.

## Fatty acid biosynthesis, initiation (module M00082, complete in this genome)
(1) Acetyl-CoA <=> Malonyl-CoA. ATP + Acetyl-CoA + HCO3- <=> ADP + Orthophosphate + Malonyl-CoA (R00742, EC 6.4.1.2). Catalysed by acetyl-CoA carboxylase, biotin carboxylase subunit: PputW619_4607; acetyl-CoA carboxylase carboxyl transferase subunit alpha: PputW619_4066; acetyl-CoA carboxylase carboxyl transferase subunit beta: PputW619_1557; acetyl-CoA carboxylase biotin carboxyl carrier protein: PputW619_4606.
(2) Malonyl-CoA <=> Malonyl-[acyl-carrier protein]. Malonyl-CoA + Acyl-carrier protein <=> CoA + Malonyl-[acyl-carrier protein] (R01626, EC 2.3.1.39). Catalysed by [acyl-carrier-protein] S-malonyltransferase: PputW619_1524.
(3) From the substrate of step 1: Acetyl-CoA <=> Acetyl-[acyl-carrier protein]. Reaction R01624. No gene is listed for this step.
(4) Acetyl-[acyl-carrier protein] + Malonyl-[acyl-carrier protein] <=> Acetoacetyl-[acp]. Reaction R04355 (PputW619_3498, PputW619_1527), as in step 1 of module M00083.
* Alternative to steps 3-4: Acetyl-CoA + Malonyl-[acyl-carrier protein] <=> Acetoacetyl-[acp]. Acetyl-CoA + Malonyl-[acyl-carrier protein] <=> Acetoacetyl-[acp] + CoA + CO2 (R10707, EC 2.3.1.180). Catalysed by 3-oxoacyl-[acyl-carrier-protein] synthase III: PputW619_3706.

## dTDP-L-Rha biosynthesis, Glc-1P => dTDP-L-Rha (module M00793, complete in this genome)
(1) D-Glucose 1-phosphate <=> dTDP-glucose. dTTP + D-Glucose 1-phosphate <=> Diphosphate + dTDP-glucose (R02328, EC 2.7.7.24). Catalysed by glucose-1-phosphate thymidylyltransferase: PputW619_1395.
(2) dTDP-glucose <=> dTDP-4-oxo-6-deoxy-D-glucose. dTDP-glucose <=> dTDP-4-oxo-6-deoxy-D-glucose + H2O (R06513, EC 4.2.1.46). Catalysed by dTDP-glucose 4,6-dehydratase: PputW619_1397.
(3) dTDP-4-oxo-6-deoxy-D-glucose <=> dTDP-4-dehydro-beta-L-rhamnose (R06514, EC 5.1.3.13). Catalysed by dTDP-4-dehydrorhamnose 3,5-epimerase: PputW619_1394, PputW619_3717, PputW619_4944.
(4) dTDP-4-dehydro-beta-L-rhamnose <=> dTDP-L-rhamnose. dTDP-L-rhamnose + NADP+ <=> dTDP-4-dehydro-beta-L-rhamnose + NADPH + H+ (R02777, EC 1.1.1.133). Catalysed by dTDP-4-dehydrorhamnose reductase: PputW619_0553, PputW619_1396, PputW619_4945.

## Guanine ribonucleotide degradation, GMP => Urate (module M00959, complete in this genome)
(1) GMP <=> Guanosine. GMP + H2O <=> Guanosine + Orthophosphate (R01227, EC 3.1.3.5, 3.1.3.-). Catalysed by 5'-nucleotidase: PputW619_2065; 5'/3'-nucleotidase: PputW619_4055; GMP/IMP 5'-nucleotidase: PputW619_4951.
(2) Guanosine <=> Guanine. Guanosine + Orthophosphate <=> Guanine + alpha-D-Ribose 1-phosphate (R02147, EC 2.4.2.1). Catalysed by purine-nucleoside/S-methyl-5'-thioadenosine phosphorylase / adenosine deaminase: PputW619_4546; purine/pyrimidine-nucleoside phosphorylase: PputW619_3567.
(3) Guanine <=> Xanthine. Guanine + H2O <=> Xanthine + Ammonia (R01676, EC 3.5.4.3). Catalysed by guanine deaminase: PputW619_3607.
(4) Xanthine <=> Urate. Reaction R02103 (PputW619_2856, PputW619_2855, PputW619_3604, PputW619_3605, PputW619_2854), as in step 7 of module M00958.

## UDP-MurNAc biosynthesis, anhMurNAc => UDP-MurNAc (module M00996, complete in this genome)
(1) 1,6-Anhydro-N-acetyl-beta-muramate <=> N-Acetylmuramic acid 6-phosphate. ATP + 1,6-Anhydro-N-acetyl-beta-muramate + H2O <=> ADP + N-Acetylmuramic acid 6-phosphate (R12755, EC 2.7.1.170). Catalysed by anhydro-N-acetylmuramic acid kinase: PputW619_4769.
(2) N-Acetylmuramic acid 6-phosphate <=> N-Acetylmuramate. N-Acetylmuramic acid 6-phosphate + H2O <=> N-Acetylmuramate + Orthophosphate (R11785, EC 3.1.3.105). Catalysed by N-acetyl-D-muramate 6-phosphate phosphatase: PputW619_1371.
(3) N-Acetylmuramate <=> N-Acetylmuramic acid alpha-1-phosphate. N-Acetylmuramate + ATP <=> N-Acetylmuramic acid alpha-1-phosphate + ADP (R11024, EC 2.7.1.221). Catalysed by N-acetylmuramate 1-kinase: PputW619_4797.
(4) N-Acetylmuramic acid alpha-1-phosphate <=> UDP-N-acetylmuramate. N-Acetylmuramic acid alpha-1-phosphate + UTP <=> UDP-N-acetylmuramate + Diphosphate (R11025, EC 2.7.7.99). Catalysed by N-acetyl-alpha-D-muramate 1-phosphate uridylyltransferase: PputW619_4796.

## Serine biosynthesis, glycerate-3P => serine (module M00020, complete in this genome)
(1) 3-Phospho-D-glycerate <=> 3-Phosphonooxypyruvate. 3-Phospho-D-glycerate + NAD+ <=> 3-Phosphonooxypyruvate + NADH + H+ (R01513, EC 1.1.1.95). Catalysed by D-3-phosphoglycerate dehydrogenase / 2-oxoglutarate reductase: PputW619_0310.
(2) 3-Phosphonooxypyruvate <=> O-Phospho-L-serine. O-Phospho-L-serine + 2-Oxoglutarate <=> 3-Phosphonooxypyruvate + L-Glutamate (R04173, EC 2.6.1.52). Catalysed by phosphoserine aminotransferase: PputW619_1375.
(3) O-Phospho-L-serine <=> L-Serine. O-Phospho-L-serine + H2O <=> L-Serine + Orthophosphate (R00582, EC 3.1.3.3). Catalysed by phosphoserine phosphatase: PputW619_4701.

## Phenylalanine biosynthesis, chorismate => phenylpyruvate => phenylalanine (module M00024, complete in this genome)
(1) Chorismate <=> Prephenate (R01715, EC 5.4.99.5). Catalysed by chorismate mutase / prephenate dehydratase: PputW619_1376.
(2) Prephenate <=> Phenylpyruvate. Prephenate <=> Phenylpyruvate + H2O + CO2 (R01373, EC 4.2.1.51). Catalysed by chorismate mutase / prephenate dehydratase: PputW619_1376.
(3) Phenylpyruvate <=> L-Phenylalanine. L-Phenylalanine + 2-Oxoglutarate <=> Phenylpyruvate + L-Glutamate (R00694, EC 2.6.1.57, 2.6.1.9). Catalysed by histidinol-phosphate aminotransferase: PputW619_4248; aromatic-amino-acid transaminase: PputW619_1538, PputW619_2805.

## Tyrosine biosynthesis, chorismate => arogenate => tyrosine (module M00040, complete in this genome)
(1) Chorismate <=> Prephenate. Reaction R01715 (PputW619_1376), as in step 1 of module M00024.
(2) Prephenate <=> L-Arogenate. Oxaloacetate + L-Arogenate <=> L-Aspartate + Prephenate (R01731, EC 2.6.1.57). Catalysed by aromatic-amino-acid transaminase: PputW619_1538, PputW619_2805.
(3) L-Arogenate <=> L-Tyrosine. L-Arogenate + NAD+ <=> L-Tyrosine + CO2 + NADH + H+ (R00732, EC 1.3.1.43). Catalysed by cyclohexadieny/prephenate dehydrogenase / 3-phosphoshikimate 1-carboxyvinyltransferase: PputW619_1377.

## Proline biosynthesis, glutamate => proline (module M00015, complete in this genome)
(1) L-Glutamate <=> L-Glutamyl 5-phosphate. ATP + L-Glutamate <=> ADP + L-Glutamyl 5-phosphate (R00239, EC 2.7.2.11). Catalysed by glutamate 5-kinase: PputW619_4494.
(2) L-Glutamyl 5-phosphate <=> L-Glutamate 5-semialdehyde. L-Glutamate 5-semialdehyde + Orthophosphate + NADP+ <=> L-Glutamyl 5-phosphate + NADPH + H+ (R03313, EC 1.2.1.41). Catalysed by glutamate-5-semialdehyde dehydrogenase: PputW619_0610.
(3) L-Glutamate 5-semialdehyde <=> (S)-1-Pyrroline-5-carboxylate. L-Glutamate 5-semialdehyde <=> (S)-1-Pyrroline-5-carboxylate + H2O (R03314). Non-enzymatic.
(4) (S)-1-Pyrroline-5-carboxylate <=> L-Proline. L-Proline + NADP+ <=> (S)-1-Pyrroline-5-carboxylate + NADPH + H+ (R01251, EC 1.5.1.2). Catalysed by pyrroline-5-carboxylate reductase: PputW619_0370.

## UDP-Glc biosynthesis, Glc => UDP-Glc (module M00549, complete in this genome)
(1) alpha-D-Glucose <=> alpha-D-Glucose 6-phosphate. ATP + alpha-D-Glucose <=> ADP + alpha-D-Glucose 6-phosphate (R01786, EC 2.7.1.2). Catalysed by glucokinase: PputW619_4213.
(2) alpha-D-Glucose 6-phosphate <=> D-Glucose 1-phosphate. D-Glucose 1-phosphate <=> alpha-D-Glucose 6-phosphate (R00959, EC 5.4.2.2). Catalysed by phosphoglucomutase: PputW619_2971; phosphomannomutase / phosphoglucomutase: PputW619_0183, PputW619_1384.
(3) D-Glucose 1-phosphate <=> UDP-glucose. UTP + D-Glucose 1-phosphate <=> Diphosphate + UDP-glucose (R00289, EC 2.7.7.9). Catalysed by UTP--glucose-1-phosphate uridylyltransferase: PputW619_3189.

## Betaine biosynthesis, choline => betaine (module M00555, complete in this genome)
(1) Choline <=> Betaine aldehyde. Choline + Acceptor <=> Betaine aldehyde + Reduced acceptor (R01025, EC 1.1.99.1). Catalysed by choline dehydrogenase: PputW619_0401.
(2) Betaine aldehyde <=> Betaine. Betaine aldehyde + NAD+ + H2O <=> Betaine + NADH + 2 H+ (R02565, EC 1.2.1.8). Catalysed by betaine-aldehyde dehydrogenase: PputW619_0402, PputW619_4475. Alternatively: Betaine aldehyde + NADP+ + H2O <=> Betaine + NADPH + 2 H+ (R02566, EC 1.2.1.8). Catalysed by betaine-aldehyde dehydrogenase: PputW619_0402, PputW619_4475.

## Phosphatidylethanolamine (PE) biosynthesis, PA => PS => PE (module M00093, complete in this genome)
(1) Phosphatidate <=> CDP-diacylglycerol. CTP + Phosphatidate <=> Diphosphate + CDP-diacylglycerol (R01799, EC 2.7.7.41). Catalysed by phosphatidate cytidylyltransferase: PputW619_4077.
(2) CDP-diacylglycerol <=> Phosphatidylserine. CDP-diacylglycerol + L-Serine <=> CMP + Phosphatidylserine (R01800, EC 2.7.8.8). Catalysed by CDP-diacylglycerol---serine O-phosphatidyltransferase: PputW619_2239; CDP-diacylglycerol---serine O-phosphatidyltransferase: PputW619_0757.
(3) Phosphatidylserine <=> Phosphatidylethanolamine. Phosphatidylserine <=> Phosphatidylethanolamine + CO2 (R02055, EC 4.1.1.65). Catalysed by phosphatidylserine decarboxylase: PputW619_4700.

## Arginine biosynthesis, ornithine => arginine (module M00844, complete in this genome)
(1) Carbamoyl phosphate + L-Ornithine <=> L-Citrulline. Carbamoyl phosphate + L-Ornithine <=> Orthophosphate + L-Citrulline (R01398, EC 2.1.3.3). Catalysed by ornithine carbamoyltransferase: PputW619_1108, PputW619_4224.
(2) L-Citrulline + L-Aspartate <=> N-(L-Arginino)succinate. ATP + L-Citrulline + L-Aspartate <=> AMP + Diphosphate + N-(L-Arginino)succinate (R01954, EC 6.3.4.5). Catalysed by argininosuccinate synthase: PputW619_1117.
(3) N-(L-Arginino)succinate <=> L-Arginine + Fumarate. N-(L-Arginino)succinate <=> Fumarate + L-Arginine (R01086, EC 4.3.2.1). Catalysed by argininosuccinate lyase: PputW619_0254.

## UDP-QuiNAc biosynthesis, UDP-GlcNAc => UDP-QuiNAc (module M01009, complete in this genome)
(1) UDP-N-acetyl-alpha-D-glucosamine <=> UDP-2-acetamido-4-dehydro-2,6-dideoxyglucose. UDP-N-acetyl-alpha-D-glucosamine <=> UDP-2-acetamido-4-dehydro-2,6-dideoxyglucose + H2O (R10266, EC 4.2.1.135). Catalysed by UDP-N-acetylglucosamine 4,6-dehydratase: PputW619_1414.
(2) UDP-2-acetamido-4-dehydro-2,6-dideoxyglucose <=> UDP-2-acetamido-2,6-dideoxy-alpha-D-glucose. UDP-2-acetamido-4-dehydro-2,6-dideoxyglucose + NADPH + H+ <=> UDP-2-acetamido-2,6-dideoxy-alpha-D-glucose + NADP+ (R12556, EC 1.1.1.426). Catalysed by UDP-N-acetyl-alpha-D-quinovosamine dehydrogenase: PputW619_1412. Alternatively: UDP-2-acetamido-4-dehydro-2,6-dideoxyglucose + NADH + H+ <=> UDP-2-acetamido-2,6-dideoxy-alpha-D-glucose + NAD+ (R12760, EC 1.1.1.426). Catalysed by UDP-N-acetyl-alpha-D-quinovosamine dehydrogenase: PputW619_1412.

## GDP-Man biosynthesis, Fru-6P => GDP-Man (module M01000, complete in this genome)
(1) D-Fructose 6-phosphate <=> D-Mannose 6-phosphate. D-Mannose 6-phosphate <=> D-Fructose 6-phosphate (R00772, EC 5.3.1.8). Catalysed by mannose-1-phosphate guanylyltransferase / mannose-6-phosphate isomerase: PputW619_0878, PputW619_1383.
(2) D-Mannose 6-phosphate <=> D-Mannose 1-phosphate (R01818, EC 5.4.2.8). Catalysed by phosphomannomutase / phosphoglucomutase: PputW619_0183, PputW619_1384.
(3) D-Mannose 1-phosphate <=> GDP-mannose. GTP + D-Mannose 1-phosphate <=> Diphosphate + GDP-mannose (R00885, EC 2.7.7.13). Catalysed by mannose-1-phosphate guanylyltransferase / mannose-6-phosphate isomerase: PputW619_0878, PputW619_1383.

## GDP-6-deoxy-Tal biosynthesis, GDP-Man => GDP-6-deoxy-Tal (module M01019, complete in this genome)
(1) GDP-mannose <=> GDP-4-dehydro-6-deoxy-D-mannose. GDP-mannose <=> GDP-4-dehydro-6-deoxy-D-mannose + H2O (R00888, EC 4.2.1.47). Catalysed by GDPmannose 4,6-dehydratase: PputW619_1408.
(2) GDP-4-dehydro-6-deoxy-D-mannose <=> GDP-6-deoxy-D-talose. GDP-6-deoxy-D-talose + NAD+ <=> GDP-4-dehydro-6-deoxy-D-mannose + NADH + H+ (R03396, EC 1.1.1.135). Catalysed by GDP-6-deoxy-D-talose 4-dehydrogenase: PputW619_1409. Alternatively: GDP-6-deoxy-D-talose + NADP+ <=> GDP-4-dehydro-6-deoxy-D-mannose + NADPH + H+ (R03398, EC 1.1.1.135). Catalysed by GDP-6-deoxy-D-talose 4-dehydrogenase: PputW619_1409.

## Glutathione biosynthesis, glutamate => glutathione (module M00118, complete in this genome)
(1) L-Glutamate <=> gamma-L-Glutamyl-L-cysteine. ATP + L-Glutamate + L-Cysteine <=> ADP + Orthophosphate + gamma-L-Glutamyl-L-cysteine (R00894, EC 6.3.2.2). Catalysed by glutamate---cysteine ligase: PputW619_4969.
(2) gamma-L-Glutamyl-L-cysteine <=> Glutathione. ATP + gamma-L-Glutamyl-L-cysteine + Glycine <=> ADP + Orthophosphate + Glutathione (R00497, EC 6.3.2.3). Catalysed by glutathione synthase: PputW619_0471.

## Lipoic acid biosynthesis, plants and bacteria, octanoyl-ACP => dihydrolipoyl-E2/H (module M00881, complete in this genome)
(1) Octanoyl-[acp] <=> [Lipoyl-carrier protein E2]-N6-octanoyl-L-lysine. Reaction R12427. No gene is listed for this step.
(2) [Lipoyl-carrier protein E2]-N6-octanoyl-L-lysine <=> Enzyme N6-(dihydrolipoyl)lysine. [Lipoyl-carrier protein E2]-N6-octanoyl-L-lysine + [Fe-S] cluster scaffold protein carrying a [4Fe-4S]2+ cluster + 2 S-Adenosyl-L-methionine + 2 Reduced [2Fe-2S] ferredoxin + 8 H+ <=> Enzyme N6-(dihydrolipoyl)lysine + [Fe-S] cluster scaffold protein + 2 Hydrogen sulfide + 4 Fe2+ + 2 L-Methionine + 2 5'-Deoxyadenosine + 2 Oxidized [2Fe-2S] ferredoxin (R12423, EC 2.8.1.8). Catalysed by lipoyl synthase: PputW619_0621.
(3) From the substrate of step 1: Octanoyl-[acp] <=> [Glycine cleavage system H]-N6-octanoyl-L-lysine. Reaction R12428. No gene is listed for this step.
(4) [Glycine cleavage system H]-N6-octanoyl-L-lysine <=> Dihydrolipoylprotein. [Glycine cleavage system H]-N6-octanoyl-L-lysine + [Fe-S] cluster scaffold protein carrying a [4Fe-4S]2+ cluster + 2 S-Adenosyl-L-methionine + 2 Reduced [2Fe-2S] ferredoxin + 8 H+ <=> Dihydrolipoylprotein + [Fe-S] cluster scaffold protein + 2 Hydrogen sulfide + 4 Fe2+ + 2 L-Methionine + 2 5'-Deoxyadenosine + 2 Oxidized [2Fe-2S] ferredoxin (R12424, EC 2.8.1.8). Catalysed by lipoyl synthase: PputW619_0621.

## Proline degradation, proline => glutamate (module M00970, complete in this genome)
(1) L-Proline <=> (S)-1-Pyrroline-5-carboxylate. L-Proline + Quinone <=> (S)-1-Pyrroline-5-carboxylate + Hydroquinone (R01253, EC 1.5.5.2). Catalysed by RHH-type transcriptional regulator, proline utilization regulon repressor / proline dehydrogenase / delta 1-pyrroline-5-carboxylate dehydrogenase: PputW619_0521.
(2) (S)-1-Pyrroline-5-carboxylate <=> L-Glutamate 5-semialdehyde. L-Glutamate 5-semialdehyde <=> (S)-1-Pyrroline-5-carboxylate + H2O (R03314). Non-enzymatic.
(3) L-Glutamate 5-semialdehyde <=> L-Glutamate. L-Glutamate 5-semialdehyde + NADP+ + H2O <=> L-Glutamate + NADPH + H+ (R13148, EC 1.2.1.88). Catalysed by RHH-type transcriptional regulator, proline utilization regulon repressor / proline dehydrogenase / delta 1-pyrroline-5-carboxylate dehydrogenase: PputW619_0521.

## Cobalamin biosynthesis, anaerobic, uroporphyrinogen III => sirohydrochlorin => cobyrinate a,c-diamide (module M00924, partly present)
(1) Uroporphyrinogen III <=> Precorrin 2. Reaction R03194 (PputW619_3403, PputW619_1608, PputW619_0258), as in step 6 of module M00846.
(2) Precorrin 2 <=> Sirohydrochlorin. Reaction R03947 (PputW619_3403), as in step 7 of module M00846.
(3) Sirohydrochlorin <=> Cobalt-sirohydrochlorin. Reaction R05807. No gene is listed for this step.
(4) Cobalt-sirohydrochlorin <=> Cobalt-factor III. Cobalt-sirohydrochlorin + S-Adenosyl-L-methionine <=> Cobalt-factor III + S-Adenosyl-L-homocysteine (R05808, EC 2.1.1.151). Catalysed by precorrin-2/cobalt-factor-2 C20-methyltransferase: PputW619_4617.
(5) Cobalt-factor III <=> Cobalt-precorrin 4. S-Adenosyl-L-methionine + Cobalt-factor III + Reduced acceptor <=> S-Adenosyl-L-homocysteine + Cobalt-precorrin 4 + Acceptor (R11580, EC 2.1.1.272). Catalysed by cobalt-precorrin 5A hydrolase / cobalt-factor III methyltransferase / precorrin-3B C17-methyltransferase: PputW619_4616.
(6) Cobalt-precorrin 4 <=> Cobalt-precorrin 5A. Cobalt-precorrin 4 + S-Adenosyl-L-methionine <=> Cobalt-precorrin 5A + S-Adenosyl-L-homocysteine (R05810, EC 2.1.1.271). Catalysed by precorrin-4/cobalt-precorrin-4 C11-methyltransferase: PputW619_2779.
(7) Cobalt-precorrin 5A <=> Cobalt-precorrin 5B. Cobalt-precorrin 5A + H2O <=> Cobalt-precorrin 5B + Acetaldehyde (R07772, EC 3.7.1.12). Catalysed by cobalt-precorrin 5A hydrolase: PputW619_2778; cobalt-precorrin 5A hydrolase / cobalt-factor III methyltransferase / precorrin-3B C17-methyltransferase: PputW619_4616.
(8) Cobalt-precorrin 5B <=> Cobalt-precorrin 6. Cobalt-precorrin 5B + S-Adenosyl-L-methionine <=> Cobalt-precorrin 6 + S-Adenosyl-L-homocysteine (R07773, EC 2.1.1.195). Catalysed by cobalt-precorrin-5B (C1)-methyltransferase: PputW619_4621.
(9) Cobalt-precorrin 6 <=> Cobalt-dihydro-precorrin 6. Cobalt-precorrin 6 + NADH + H+ <=> Cobalt-dihydro-precorrin 6 + NAD+ (R05812, EC 1.3.1.106). Catalysed by precorrin-6A/cobalt-precorrin-6A reductase: PputW619_4622.
(10) Cobalt-dihydro-precorrin 6 <=> Cobalt-precorrin 7. Cobalt-dihydro-precorrin 6 + S-Adenosyl-L-methionine <=> Cobalt-precorrin 7 + S-Adenosyl-L-homocysteine + CO2 (R07774, EC 2.1.1.196). Catalysed by precorrin-6B C5,15-methyltransferase / cobalt-precorrin-6B C5,C15-methyltransferase: PputW619_4620.
(11) Cobalt-precorrin 7 <=> Cobalt-precorrin 8. Cobalt-precorrin 7 + S-Adenosyl-L-methionine <=> Cobalt-precorrin 8 + S-Adenosyl-L-homocysteine (R07775, EC 2.1.1.289). Catalysed by precorrin-6B C5,15-methyltransferase / cobalt-precorrin-6B C5,C15-methyltransferase: PputW619_4620.
(12) Cobalt-precorrin 8 <=> Cobyrinate (R05814, EC 5.4.99.60). Catalysed by precorrin-8X/cobalt-precorrin-8 methylmutase: PputW619_4618.
(13) Cobyrinate <=> Cob(II)yrinate a,c diamide. Cobyrinate + 2 L-Glutamine + 2 ATP + 2 H2O <=> Cob(II)yrinate a,c diamide + 2 L-Glutamate + 2 ADP + 2 Orthophosphate (R05815, EC 6.3.5.11). Catalysed by cobyrinic acid a,c-diamide synthase: PputW619_1232.

## Tetrahydrofolate biosynthesis, GTP => THF (module M00126, partly present)
(1) GTP <=> Formamidopyrimidine nucleoside triphosphate. Reaction R00428 (PputW619_1431, PputW619_2021, PputW619_5141), as in step 1 of module M00988.
(2) Formamidopyrimidine nucleoside triphosphate <=> 2,5-Diaminopyrimidine nucleoside triphosphate. Reaction R05046 (PputW619_1431, PputW619_2021, PputW619_5141), as in step 2 of module M00988.
(3) 2,5-Diaminopyrimidine nucleoside triphosphate <=> 2,5-Diamino-6-(5'-triphosphoryl-3',4'-trihydroxy-2'-oxopentyl)-amino-4-oxopyrimidine. Reaction R05048 (PputW619_1431, PputW619_2021, PputW619_5141), as in step 3 of module M00988.
(4) 2,5-Diamino-6-(5'-triphosphoryl-3',4'-trihydroxy-2'-oxopentyl)-amino-4-oxopyrimidine <=> 7,8-Dihydroneopterin 3'-triphosphate. Reaction R04639 (PputW619_1431, PputW619_2021, PputW619_5141), as in step 4 of module M00988.
(5) 7,8-Dihydroneopterin 3'-triphosphate <=> Dihydroneopterin phosphate. Reaction R04638. No gene is listed for this step.
(6) Dihydroneopterin phosphate <=> 7,8-Dihydroneopterin. Reaction R04621. No gene is listed for this step.
(7) 7,8-Dihydroneopterin <=> 6-(Hydroxymethyl)-7,8-dihydropterin. 7,8-Dihydroneopterin <=> Glycolaldehyde + 6-(Hydroxymethyl)-7,8-dihydropterin (R03504, EC 4.1.2.25). Catalysed by 7,8-dihydroneopterin aldolase/epimerase/oxygenase: PputW619_4810.
(8) 6-(Hydroxymethyl)-7,8-dihydropterin <=> 6-Hydroxymethyl-7,8-dihydropterin diphosphate. ATP + 6-(Hydroxymethyl)-7,8-dihydropterin <=> AMP + 6-Hydroxymethyl-7,8-dihydropterin diphosphate (R03503, EC 2.7.6.3). Catalysed by 2-amino-4-hydroxy-6-hydroxymethyldihydropteridine diphosphokinase: PputW619_0735, PputW619_4809.
(9) From the product of step 7: 6-(Hydroxymethyl)-7,8-dihydropterin <=> Dihydropteroate. 6-(Hydroxymethyl)-7,8-dihydropterin + 4-Aminobenzoate <=> Dihydropteroate + H2O (R03066, EC 2.5.1.15). Catalysed by dihydropteroate synthase: PputW619_0715.
(10) From the product of step 8: 6-Hydroxymethyl-7,8-dihydropterin diphosphate <=> Dihydropteroate. 6-Hydroxymethyl-7,8-dihydropterin diphosphate + 4-Aminobenzoate <=> Diphosphate + Dihydropteroate (R03067, EC 2.5.1.15). Catalysed by dihydropteroate synthase: PputW619_0715.
(11) Dihydropteroate <=> Dihydrofolate. ATP + Dihydropteroate + L-Glutamate <=> ADP + Orthophosphate + Dihydrofolate (R02237, EC 6.3.2.12, 6.3.2.17). Catalysed by dihydrofolate synthase / folylpolyglutamate synthase: PputW619_1558.
(12) Dihydrofolate <=> Tetrahydrofolate. Tetrahydrofolate + NAD+ <=> Dihydrofolate + NADH + H+ (R00936, EC 1.5.1.3). Catalysed by dihydrofolate reductase: PputW619_0333; dihydromonapterin reductase / dihydrofolate reductase: PputW619_0808. Alternatively: Tetrahydrofolate + NADP+ <=> Dihydrofolate + NADPH + H+ (R00939, EC 1.5.1.3). Catalysed by dihydrofolate reductase: PputW619_0333; dihydromonapterin reductase / dihydrofolate reductase: PputW619_0808.

## Cobalamin biosynthesis, aerobic, uroporphyrinogen III => precorrin 2 => cobyrinate a,c-diamide (module M00925, partly present)
(1) Uroporphyrinogen III <=> Precorrin 2. Reaction R03194 (PputW619_3403, PputW619_1608, PputW619_0258), as in step 6 of module M00846.
(2) Precorrin 2 <=> Precorrin 3A. S-Adenosyl-L-methionine + Precorrin 2 <=> S-Adenosyl-L-homocysteine + Precorrin 3A + H+ (R03948, EC 2.1.1.130). Catalysed by precorrin-2/cobalt-factor-2 C20-methyltransferase: PputW619_4617.
(3) Precorrin 3A <=> Precorrin 3B. Precorrin 3A + Oxygen + NADH + H+ <=> Precorrin 3B + NAD+ + H2O (R05217, EC 1.14.13.83). Catalysed by precorrin-3B synthase: PputW619_4619.
(4) Precorrin 3B <=> Precorrin 4. S-Adenosyl-L-methionine + Precorrin 3B <=> S-Adenosyl-L-homocysteine + Precorrin 4 (R05180, EC 2.1.1.131). Catalysed by cobalt-precorrin 5A hydrolase / cobalt-factor III methyltransferase / precorrin-3B C17-methyltransferase: PputW619_4616.
(5) Precorrin 4 <=> Precorrin 5. S-Adenosyl-L-methionine + Precorrin 4 <=> S-Adenosyl-L-homocysteine + Precorrin 5 (R05181, EC 2.1.1.133). Catalysed by precorrin-4/cobalt-precorrin-4 C11-methyltransferase: PputW619_2779.
(6) Precorrin 5 <=> Precorrin 6X. Precorrin 6X + Acetate + S-Adenosyl-L-homocysteine <=> Precorrin 5 + S-Adenosyl-L-methionine + H2O (R05219, EC 2.1.1.152). Catalysed by precorrin-6A synthase: PputW619_2104.
(7) Precorrin 6X <=> Precorrin 6Y. Precorrin 6Y + NADP+ <=> Precorrin 6X + NADPH + H+ (R05150, EC 1.3.1.54). Catalysed by precorrin-6A/cobalt-precorrin-6A reductase: PputW619_4622.
(8) Precorrin 6Y <=> Precorrin 8X. 2 S-Adenosyl-L-methionine + Precorrin 6Y <=> 2 S-Adenosyl-L-homocysteine + Precorrin 8X + CO2 (R05149, EC 2.1.1.132). Catalysed by precorrin-6B C5,15-methyltransferase / cobalt-precorrin-6B C5,C15-methyltransferase: PputW619_4620.
(9) Precorrin 8X <=> Hydrogenobyrinate (R05177, EC 5.4.99.61). Catalysed by precorrin-8X/cobalt-precorrin-8 methylmutase: PputW619_4618.
(10) Hydrogenobyrinate <=> Hydrogenobyrinate a,c diamide. Hydrogenobyrinate + 2 L-Glutamine + 2 ATP + 2 H2O <=> Hydrogenobyrinate a,c diamide + 2 Orthophosphate + 2 L-Glutamate + 2 ADP (R05224, EC 6.3.5.9). Catalysed by cobyrinic acid a,c-diamide synthase: PputW619_1232.
(11) Hydrogenobyrinate a,c diamide <=> Cob(II)yrinate a,c diamide. Hydrogenobyrinate a,c diamide + Cobalt ion + ATP + H2O <=> Cob(II)yrinate a,c diamide + Orthophosphate + ADP + H+ (R05227, EC 6.6.1.2). Catalysed by cobaltochelatase CobN: PputW619_2773.

## KDO2-lipid A biosynthesis, Raetz pathway, LpxL-LpxM type (module M00060, partly present)
(1) UDP-N-acetyl-alpha-D-glucosamine <=> UDP-3-O-(3-hydroxytetradecanoyl)-N-acetylglucosamine. (3R)-3-Hydroxytetradecanoyl-[acyl-carrier protein] + UDP-N-acetyl-alpha-D-glucosamine <=> Acyl-carrier protein + UDP-3-O-(3-hydroxytetradecanoyl)-N-acetylglucosamine (R04567, EC 2.3.1.129). Catalysed by UDP-N-acetylglucosamine acyltransferase: PputW619_4070.
(2) UDP-3-O-(3-hydroxytetradecanoyl)-N-acetylglucosamine <=> UDP-3-O-(3-hydroxytetradecanoyl)-D-glucosamine. UDP-3-O-(3-hydroxytetradecanoyl)-N-acetylglucosamine + H2O <=> UDP-3-O-(3-hydroxytetradecanoyl)-D-glucosamine + Acetate (R04587, EC 3.5.1.108). Catalysed by UDP-3-O-[3-hydroxymyristoyl] N-acetylglucosamine deacetylase: PputW619_0950.
(3) UDP-3-O-(3-hydroxytetradecanoyl)-D-glucosamine <=> UDP-2,3-bis(3-hydroxytetradecanoyl)glucosamine. UDP-3-O-(3-hydroxytetradecanoyl)-D-glucosamine + (3R)-3-Hydroxytetradecanoyl-[acyl-carrier protein] <=> UDP-2,3-bis(3-hydroxytetradecanoyl)glucosamine + Acyl-carrier protein (R04550, EC 2.3.1.191). Catalysed by UDP-3-O-[3-hydroxymyristoyl] glucosamine N-acyltransferase: PputW619_4072.
(4) UDP-2,3-bis(3-hydroxytetradecanoyl)glucosamine <=> Lipid X. UDP-2,3-bis(3-hydroxytetradecanoyl)glucosamine + H2O <=> UMP + Lipid X (R04549, EC 3.6.1.54). Catalysed by UDP-2,3-diacylglucosamine hydrolase: PputW619_2404.
(5) UDP-2,3-bis(3-hydroxytetradecanoyl)glucosamine + Lipid X <=> Lipid A disaccharide. UDP-2,3-bis(3-hydroxytetradecanoyl)glucosamine + Lipid X <=> UDP + Lipid A disaccharide (R04606, EC 2.4.1.182). Catalysed by lipid-A-disaccharide synthase: PputW619_4069.
(6) Lipid A disaccharide <=> 2,3,2'3'-Tetrakis(3-hydroxytetradecanoyl)-D-glucosaminyl-1,6-beta-D-glucosamine 1,4'-bisphosphate. ATP + Lipid A disaccharide <=> ADP + 2,3,2'3'-Tetrakis(3-hydroxytetradecanoyl)-D-glucosaminyl-1,6-beta-D-glucosamine 1,4'-bisphosphate (R04657, EC 2.7.1.130). Catalysed by tetraacyldisaccharide 4'-kinase: PputW619_1511.
(7) 2,3,2'3'-Tetrakis(3-hydroxytetradecanoyl)-D-glucosaminyl-1,6-beta-D-glucosamine 1,4'-bisphosphate <=> 3-Deoxy-D-manno-octulosonyl-lipid IV(A). 2,3,2'3'-Tetrakis(3-hydroxytetradecanoyl)-D-glucosaminyl-1,6-beta-D-glucosamine 1,4'-bisphosphate + CMP-3-deoxy-D-manno-octulosonate <=> 3-Deoxy-D-manno-octulosonyl-lipid IV(A) + CMP (R04658, EC 2.4.99.12). Catalysed by 3-deoxy-D-manno-octulosonic-acid transferase: PputW619_0538.
(8) 3-Deoxy-D-manno-octulosonyl-lipid IV(A) <=> KDO2-lipid IVA. 3-Deoxy-D-manno-octulosonyl-lipid IV(A) + CMP-3-deoxy-D-manno-octulosonate <=> KDO2-lipid IVA + CMP (R05074, EC 2.4.99.13). Catalysed by 3-deoxy-D-manno-octulosonic-acid transferase: PputW619_0538.
(9) KDO2-lipid IVA <=> Lauroyl-KDO2-lipid IV(A). Dodecanoyl-[acyl-carrier protein] + KDO2-lipid IVA <=> Lauroyl-KDO2-lipid IV(A) + Acyl-carrier protein (R05146, EC 2.3.1.241). Catalysed by Kdo2-lipid IVA lauroyltransferase/acyltransferase: PputW619_0082, PputW619_1285.
(10) Lauroyl-KDO2-lipid IV(A) <=> KDO2-lipid A. Reaction R05075. No gene is listed for this step.

## Methionine biosynthesis, aspartate => homoserine => methionine (module M00017, partly present)
(1) L-Aspartate <=> 4-Phospho-L-aspartate. Reaction R00480 (PputW619_3762), as in step 1 of module M00016.
(2) 4-Phospho-L-aspartate <=> L-Aspartate 4-semialdehyde. Reaction R02291 (PputW619_1552), as in step 2 of module M00016.
(3) L-Aspartate 4-semialdehyde <=> L-Homoserine. Reaction R01773 (PputW619_4149), as in step 3 of module M00018. Alternatively: Reaction R01775 (PputW619_4149), as in step 3 of module M00018.
(4) L-Homoserine <=> O-Succinyl-L-homoserine. Succinyl-CoA + L-Homoserine <=> CoA + O-Succinyl-L-homoserine (R01777, EC 2.3.1.46). Catalysed by homoserine O-acetyltransferase/O-succinyltransferase: PputW619_0368.
(5) O-Succinyl-L-homoserine <=> L-Cystathionine. Reaction R03260. No gene is listed for this step.
(6) From the product of step 3: L-Homoserine <=> O-Phospho-L-homoserine. Reaction R01771 (PputW619_5107), as in step 4 of module M00018.
(7) O-Phospho-L-homoserine <=> L-Cystathionine. Reaction R13363. No gene is listed for this step.
(8) L-Cystathionine <=> L-Homocysteine. L-Cystathionine + H2O <=> L-Homocysteine + Ammonia + Pyruvate (R01286, EC 4.4.1.13). Catalysed by cysteine-S-conjugate beta-lyase: PputW619_3674.
(9) L-Homocysteine <=> L-Methionine. 5-Methyltetrahydrofolate + L-Homocysteine <=> Tetrahydrofolate + L-Methionine (R00946, EC 2.1.1.13). Catalysed by 5-methyltetrahydrofolate--homocysteine methyltransferase: PputW619_1888. Alternatively: 5-Methyltetrahydropteroyltri-L-glutamate + L-Homocysteine <=> Tetrahydropteroyltri-L-glutamate + L-Methionine (R04405, EC 2.1.1.14). Catalysed by 5-methyltetrahydropteroyltriglutamate--homocysteine methyltransferase: PputW619_0802.

## Reductive citrate cycle (Arnon-Buchanan cycle) (module M00173, partly present)
(1) Acetyl-CoA <=> Pyruvate. Reaction R01196 or R10866. No gene is listed for this step.
(2) Pyruvate <=> Phosphoenolpyruvate. ATP + Pyruvate + H2O <=> AMP + Phosphoenolpyruvate + Orthophosphate (R00199, EC 2.7.9.2). Catalysed by pyruvate, water dikinase: PputW619_1600.
(3) Phosphoenolpyruvate <=> Oxaloacetate. Orthophosphate + Oxaloacetate <=> H2O + Phosphoenolpyruvate + CO2 (R00345, EC 4.1.1.31). Catalysed by phosphoenolpyruvate carboxylase: PputW619_4112.
* Alternative to steps 2-3: Pyruvate <=> Oxaloacetate. ATP + Pyruvate + HCO3- <=> ADP + Orthophosphate + Oxaloacetate (R00344, EC 6.4.1.1). Catalysed by pyruvate carboxylase subunit A: PputW619_5125; pyruvate carboxylase subunit B: PputW619_5124.
(4) Oxaloacetate <=> (S)-Malate. Reaction R00342. No gene is listed for this step.
(5) (S)-Malate <=> Fumarate. Reaction R01082 (PputW619_1000, PputW619_1362, PputW619_4271), as in step 9 of module M00009.
(6) Fumarate <=> Succinate. Reaction R02164 (PputW619_3514, PputW619_3513, PputW619_3516, PputW619_3515), as in step 8 of module M00009.
(7) Succinate <=> Succinyl-CoA. Reaction R00405 (PputW619_3508, PputW619_3509), as in step 7 of module M00009.
(8) Succinyl-CoA <=> 2-Oxoglutarate. Reaction R01197. No gene is listed for this step.
(9) 2-Oxoglutarate <=> Isocitrate. Reaction R00267 (PputW619_3415, PputW619_3416), as in step 3 of module M00009.
(10) Isocitrate <=> cis-Aconitate. Reaction R01900 (PputW619_1780, PputW619_1631), as in step 2 of module M00009.
(11) cis-Aconitate <=> Citrate. Reaction R01325 (PputW619_1780, PputW619_1631), as in step 2 of module M00009.
(12) Citrate <=> (3S)-Citryl-CoA. Reaction R01322. No gene is listed for this step.
(13) (3S)-Citryl-CoA <=> Oxaloacetate + Acetyl-CoA. Reaction R00354. No gene is listed for this step.

## Catechol meta-cleavage, catechol => acetyl-CoA / 4-methylcatechol => propanoyl-CoA (module M00569, partly present)
(1) Catechol <=> 2-Hydroxymuconate semialdehyde. Reaction R00816. No gene is listed for this step.
(2) 2-Hydroxymuconate semialdehyde <=> 2-Hydroxymuconate. 2-Hydroxymuconate semialdehyde + NAD+ + H2O <=> 2-Hydroxymuconate + NADH + H+ (R02762, EC 1.2.1.85). Catalysed by aminomuconate-semialdehyde/2-hydroxymuconate-6-semialdehyde dehydrogenase: PputW619_2012.
(3) 2-Hydroxymuconate <=> gamma-Oxalocrotonate (R03966, EC 5.3.2.6). Catalysed by 4-oxalocrotonate tautomerase: PputW619_2365.
(4) gamma-Oxalocrotonate <=> 2-Hydroxy-2,4-pentadienoate. gamma-Oxalocrotonate <=> 2-Hydroxy-2,4-pentadienoate + CO2 (R02602, EC 4.1.1.77). Catalysed by 2-oxo-3-hexenedioate decarboxylase: PputW619_2010.
(5) 2-Hydroxy-2,4-pentadienoate <=> 4-Hydroxy-2-oxopentanoate. Reaction R02601 (PputW619_1982, PputW619_2011), as in step 7 of module M00545.
(6) 4-Hydroxy-2-oxopentanoate <=> Pyruvate + Acetaldehyde. Reaction R00750 (PputW619_1984, PputW619_2007), as in step 8 of module M00545.
(7) Acetaldehyde <=> Acetyl-CoA. Reaction R00228 (PputW619_1983, PputW619_2008), as in step 9 of module M00545.
(8) New starting compound: 4-Methylcatechol <=> 2-Hydroxy-5-methyl-cis,cis-muconic semialdehyde. Reaction R05295. No gene is listed for this step.
(9) 2-Hydroxy-5-methyl-cis,cis-muconic semialdehyde <=> 2-Hydroxy-5-methyl-cis,cis-muconate. 2-Hydroxy-5-methyl-cis,cis-muconic semialdehyde + NAD+ + H2O <=> 2-Hydroxy-5-methyl-cis,cis-muconate + NADH + H+ (R05353, EC 1.2.1.85). Catalysed by aminomuconate-semialdehyde/2-hydroxymuconate-6-semialdehyde dehydrogenase: PputW619_2012.
(10) 2-Hydroxy-5-methyl-cis,cis-muconate <=> 2-Oxo-5-methyl-cis-muconate (R05389, EC 5.3.2.6). Catalysed by 4-oxalocrotonate tautomerase: PputW619_2365.
(11) 2-Oxo-5-methyl-cis-muconate <=> 2-Hydroxy-cis-hex-2,4-dienoate. 2-Oxo-5-methyl-cis-muconate <=> 2-Hydroxy-cis-hex-2,4-dienoate + CO2 (R05374, EC 4.1.1.77). Catalysed by 2-oxo-3-hexenedioate decarboxylase: PputW619_2010.
(12) 2-Hydroxy-cis-hex-2,4-dienoate <=> 4-Hydroxy-2-oxohexanoic acid. Reaction R05864. No gene is listed for this step.
(13) 4-Hydroxy-2-oxohexanoic acid <=> Pyruvate + Propanal. Reaction R05298. No gene is listed for this step.
